One subsystem of KBase model GCF_000583875.1, a genome-scale metabolic model of Chlamydia avium 10DC88: 3 reactions.
The model file names no subsystems; reactions are grouped by the subsystem or pathway that their identifiers have in BiGG, VMH, KEGG or MetaCyc, so a group may be only a fragment of its pathway.

1. L-Kynurenine hydrolase, EC 3.7.1.3
   L-Alanine + H+ + Anthranilate => H2O + L-Kynurenine  (cytosol)

2. N-Formyl-L-kynurenine amidohydrolase, EC 3.5.1.9
   Formate + H+ + L-Kynurenine => H2O + N-Formylkynurenine  (cytosol)

3. L-tryptophan:oxygen 2,3-oxidoreductase (decyclizing), EC 1.13.11.11, 1.13.11.52
   N-Formylkynurenine => O2 + L-Tryptophan  (cytosol)

Subsystem: Tryptophan metabolism